Methionine and cysteine metabolism in an organism or community that the file does not name
Subsystem of MegaModel for ASV00082;seqs=402005;samples=650 from 1 members (ModelSEED/MicrobiomeNotebooks), a genome-scale metabolic model of an organism or community that the file does not name. It holds 6 reactions and 11 genes.
The model file names no subsystems; reactions are grouped by the subsystem or pathway that their identifiers have in BiGG, VMH, KEGG or MetaCyc, so a group may be only a fragment of its pathway.

1. Adenosylhomocysteinase, EC 3.3.1.1
   S-Adenosyl-L-homocysteine + H2O ⇌ L-homocysteine + Adenosine  (cytosol)
   Genes: BN3261_RS02940
   MetaNetX MNXR578

2. 5-MethyltetrahydrofolateL-homocysteine S-methyltransferase, EC 2.1.1.13
   5-Methyltetrahydrofolate + L-homocysteine ⇌ H+ + L-methionine + 5,6,7,8-Tetrahydrofolate  (cytosol)
   Genes: BN3261_RS04865 or BN3261_RS12340 or BN3261_RS12345 or BN3261_RS11750
   MetaNetX MNXR3495

3. S-adenosylhomocysteine nucleosidase reversible, EC 3.2.2.9
   S-Adenosyl-L-homocysteine + H2O ⇌ S-Ribosyl-L-homocysteine + Adenine  (cytosol)
   Genes: (BN3261_RS10305 or BN3261_RS02260) and (BN3261_RS10305 or BN3261_RS02260)
   MetaNetX MNXR579

4. Serine acetyltransferase (EC 2.3.1.30)
   Acetyl-CoA + L-serine → O-Acetyl-L-serine + CoA  (cytosol)
   Genes: BN3261_RS02965
   MetaNetX MNXR4808

5. cysteine synthase (Thiosulfate), EC 2.5.1.47
   O-Acetyl-L-serine + Reduced thioredoxin + thiosulfate(2-) ⇌ Acetate + L-cysteine + H+ + Sulfite + Oxidized thioredoxin  (cytosol)
   Genes: BN3261_RS14905
   MetaNetX MNXR82091

6. L-Serine Ammonia-Lyase Ec:4.3.1.17
   L-serine → Ammonium + Pyruvate  (cytosol)
   Genes: BN3261_RS08905 and BN3261_RS08910
   MetaNetX MNXR84190